One subsystem of SRR9220281.asm1 (Gibbons-Lab/2021_microbiome_course_data), a genome-scale metabolic model of an organism or community that the file does not name: 8 reactions and 1 gene.
The model file names no subsystems; reactions are grouped by the subsystem or pathway that their identifiers have in BiGG, VMH, KEGG or MetaCyc, so a group may be only a fragment of its pathway.

reaction | equation | compartment | EC | gene rule | PMID
4 Aminobenzoate mitochondrial transport via diffusion | 4-Aminobenzoate [cytosol] <-> 4-Aminobenzoate [extracellular space] | several | - | - | -
Acetamide transport, extracellular | Acetamide [extracellular space] -> Acetamide [cytosol] | several | - | - | -
Release of biotin across the basolatral membrane | Biotin [cytosol] <-> Biotin [extracellular space] | several | - | k141_65_107 | -
DH23t | 2,3-Dihydroxybenzoate [cytosol] + H+ [cytosol] -> 2,3-dihydroxybenzoate [extracellular space] | several | - | - | -
HAMt | Hydroxylamine [extracellular space] -> Hydroxylamine [cytosol] | several | - | - | -
IBTOLt | Isobutanol [cytosol] -> Isobutanol [extracellular space] | several | - | - | -
Thiamine transprot (passive - red blood cell) | Thiamin [extracellular space] <-> Thiamin [cytosol] | several | - | - | -
TMAMt | Trimethylamine [extracellular space] <-> Trimethylamine [cytosol] | several | - | - | -

Subsystem: Transport of unknown mechanism